One subsystem of AGORA2 Variovorax paradoxus B4, a genome-scale metabolic model of Variovorax paradoxus B4, version 2.01: 41 reactions and 71 genes.

reaction | equation | compartment | EC | gene rule | PMID
(R)-2,3-Dihydroxy-3-methylpentanoate:NADP+ oxidoreductase | (R)-2,3-Dihydroxy-3-methylpentanoate + Nicotinamide adenine dinucleotide phosphate <=> (R)-3-Hydroxy-3-methyl-2-oxopentanoate + proton + Nicotinamide adenine dinucleotide phosphate - reduced | cytosol | 1.1.1.86 | VAPA_RS12355 | -
(S)-2-Aceto-2-hydroxybutanoate isomerase | (S)-2-Aceto-2-hydroxybutanoate <=> (R)-3-Hydroxy-3-methyl-2-oxopentanoate | cytosol | 1.1.1.86, 5.4.99.3 | VAPA_RS12355 | -
(S)-2-methylbutanoyl-CoA:enzyme N6-(dihydrolipoyl)lysine S-(2-methylbutanoyl)transferase | 2-methylbutanoyl-CoA(4-) + dihydrolipoamide <=> S-(2-Methylbutanoyl)-dihydrolipoamide + Coenzyme A | cytosol | 2.3.1.168 | VAPA_RS05320 | -
3-methylbutanoyl-CoA:enzyme N6-(dihydrolipoyl)lysine | dihydrolipoamide + Isovaleryl-CoA <=> S-(2-Methylbutanoyl)-dihydrolipoamide + Coenzyme A | cytosol | 2.3.1.168 | VAPA_RS05320 | -
LPAMMBT2 | 2-Methyl-1-hydroxybutyl-TPP + lipoamide <=> S-(2-Methylbutanoyl)-dihydrolipoamide + Thiamine diphosphate | cytosol | 1.2.4.4 | VAPA_RS05310 and VAPA_RS05315 | -
Branched-chain alpha-keto acid dehydrogenase, E1 component, beta subunit (EC 1.2.4.4) | 3-methyl-2-oxobutanoate + proton + Thiamine diphosphate => 2-Methyl-1-hydroxypropyl-TPP + Carbon dioxide | cytosol | 1.2.4.4 | VAPA_RS05310 and VAPA_RS05315 | -
LPAMMPT | 2-Methyl-1-hydroxypropyl-TPP + lipoamide <=> S-(2-Methylpropanoyl)-dihydrolipoamide + Thiamine diphosphate | cytosol | 1.2.4.4 | VAPA_RS05315 and VAPA_RS05310 | -
2-methylpropanoyl-coa[c]:enzyme N6-(dihydrolipoyl)lysine | dihydrolipoamide + isobutyryl-CoA(4-) <=> S-(2-Methylpropanoyl)-dihydrolipoamide + Coenzyme A | cytosol | 2.3.1.168 | VAPA_RS05320 | -
3 methyl 2 oxopentanoate decarboxylase | 3-methyl-2-oxopentanoate + proton + Thiamine diphosphate => 2-Methyl-1-hydroxybutyl-TPP + Carbon dioxide | cytosol | 1.2.4.4 | VAPA_RS05310 and VAPA_RS05315 | -
4-methyl-2-oxopentanoate decarboxylase | 4-methyl-2-oxopentanoate + proton + Thiamine diphosphate => 3-Methyl-1-hydroxybutyl-TPP + Carbon dioxide | cytosol | 1.2.4.4 | VAPA_RS05315 and VAPA_RS05310 | -
LPAMMBT | 3-Methyl-1-hydroxybutyl-TPP + lipoamide <=> S-(3-Methylbutanoyl)-dihydrolipoamide + Thiamine diphosphate | cytosol | 1.2.4.4 | VAPA_RS05310 and VAPA_RS05315 | -
(S)-2-Aceto-2-hydroxybutanoate pyruvate-lyase (carboxylating) | 2-Oxobutanoate + Hydroxy ethyl Thiamin diphosphate <=> (S)-2-Aceto-2-hydroxybutanoate + Thiamine diphosphate | cytosol | 2.2.1.6 | (VAPA_RS12340 or VAPA_RS10715) and VAPA_RS12345 | -
pyruvatethiamin diphosphate acetaldehydetransferase | proton + Pyruvate + Thiamine diphosphate => Carbon dioxide + Hydroxy ethyl Thiamin diphosphate | cytosol | 2.2.1.6 | ((VAPA_RS12340 or VAPA_RS10715) and VAPA_RS12345) or (VAPA_RS11520 or VAPA_RS26245) or (VAPA_RS25660 and VAPA_RS25655) | -
2-Acetolactate pyruvate-lyase (carboxylating) | (S)-2-Acetolactate + Thiamine diphosphate <=> Hydroxy ethyl Thiamin diphosphate + Pyruvate | cytosol | 2.2.1.6 | (VAPA_RS10715 or VAPA_RS12340) and VAPA_RS12345 | -
Lipoamide synthase | S-Acetyldihydrolipoamide + Thiamine diphosphate => Hydroxy ethyl Thiamin diphosphate + lipoamide | cytosol | 1.2.4.1 | (VAPA_RS26245 or VAPA_RS11520) or (VAPA_RS25655 and VAPA_RS25660) | -
(S)-2-methylbutanoyl-coa[c]:acceptor 2,3-oxidoreductase | 2-methylbutanoyl-CoA(4-) + Flavin adenine dinucleotide oxidized <=> 2-methylcrotonoyl-CoA(4-) + Flavin adenine dinucleotide reduced | cytosol | 1.3.8.1, 1.3.8.7, 1.3.99.12 | VAPA_RS16575 or VAPA_RS06840 | -
3-hydroxyisobutyryl-CoA hydrolase | (S)-3-Hydroxyisobutyryl-CoA + Water => 3-hydroxy-2-methylpropanoate + Coenzyme A + proton | cytosol | 3.1.2.4 | VAPA_RS16570 | -
3 hydroxyisobutyrate dehydrogenase | 3-hydroxy-2-methylpropanoate + Nicotinamide adenine dinucleotide => 2-methyl-3-oxopropanoate + proton + Nicotinamide adenine dinucleotide - reduced | cytosol | 1.1.1.31 | (VAPA_RS20355 or VAPA_RS16565 or VAPA_RS10820 or VAPA_RS27785) or (VAPA_RS04315 or VAPA_RS12925 or VAPA_RS14370 or VAPA_RS07800 or VAPA_RS04475 or VAPA_RS00385) | -
methylmalonate-semialdehyde dehydrogenase | 2-methyl-3-oxopropanoate + Coenzyme A + Nicotinamide adenine dinucleotide => Carbon dioxide + Nicotinamide adenine dinucleotide - reduced + Propanoyl-CoA | cytosol | 1.2.1.27 | VAPA_RS16585 or VAPA_RS16650 | -
(S)-2-methylbutanoyl-CoA:oxygen 2,3-oxidoreductase | 2 2-methylbutanoyl-CoA(4-) + O2 => 2 2-methylcrotonoyl-CoA(4-) + 2 Water | cytosol | 1.3.8.1 | (VAPA_RS07560 or VAPA_RS02595 or VAPA_RS06615) or (VAPA_RS01935 or VAPA_RS27605 or VAPA_RS10995 or VAPA_RS31810 or VAPA_RS24000 or VAPA_RS23875 or VAPA_RS25710 or VAPA_RS22855 or VAPA_RS19700) | -
acyl-CoA dehydrogenase (Isobutiryl-CoA) | 2 isobutyryl-CoA(4-) + O2 => 2 2-Methylprop-2-enoyl-CoA + 2 Water | cytosol | 1.3.8.1 | VAPA_RS27605 or VAPA_RS10995 or VAPA_RS31810 or VAPA_RS01935 or VAPA_RS25710 or VAPA_RS19700 or VAPA_RS22855 or VAPA_RS24000 or VAPA_RS23875 | -
2-Methylpropanoyl-coa[c]:(acceptor) 2,3-oxidoreductase | Flavin adenine dinucleotide oxidized + isobutyryl-CoA(4-) <=> 2-Methylprop-2-enoyl-CoA + Flavin adenine dinucleotide reduced | cytosol | 1.3.8.1, 1.3.8.7, 1.3.99.12 | VAPA_RS16575 or VAPA_RS06840 | -
dihydroxy-acid dehydratase (2,3-dihydroxy-3-methylbutanoate) | (R)-2,3-Dihydroxy-3-methylbutanoate => 3-methyl-2-oxobutanoate + Water | cytosol | 4.2.1.9 | VAPA_RS01440 or VAPA_RS14885 or VAPA_RS28010 or VAPA_RS16310 | -
3-methyl-2-oxobutanoate synthase | 3-Carboxy-3-hydroxy-4-methylpentanoate + Coenzyme A + proton <=> 3-methyl-2-oxobutanoate + Acetyl-CoA + Water | cytosol | 2.3.3.13, 4.1.3.12 | VAPA_RS12365 or VAPA_RS12370 | -
Valine Transaminase | 2-Oxoglutarate + L-valine <=> 3-methyl-2-oxobutanoate + L-glutamate | cytosol | 2.6.1.42, 2.6.1.6 | VAPA_RS26785 or VAPA_RS01535 | -
Isoleucine Transaminase | 2-Oxoglutarate + L-isoleucine <=> 3-methyl-2-oxopentanoate + L-glutamate | cytosol | 2.6.1.42 | VAPA_RS26785 or VAPA_RS01535 | -
Leucine Transaminase | 2-Oxoglutarate + L-leucine <=> 4-methyl-2-oxopentanoate + L-glutamate | cytosol | 2.6.1.42, 2.6.1.6, 2.6.1.67 | VAPA_RS26785 or VAPA_RS01535 | -
2-oxoisovalerate dehydrogenase (acylating; 4-methyl-2-oxopentaoate) | 4-methyl-2-oxopentanoate + Coenzyme A + Nicotinamide adenine dinucleotide <=> Carbon dioxide + Isovaleryl-CoA + Nicotinamide adenine dinucleotide - reduced | cytosol | 1.2.1.25 | - | -
3-Methylbutanoyl-CoA:(acceptor) 2,3-oxidoreductase | Flavin adenine dinucleotide oxidized + Isovaleryl-CoA <=> 3-methylbut-2-enoyl-CoA(4-) + Flavin adenine dinucleotide reduced | cytosol | 1.3.8.4 | VAPA_RS01940 or VAPA_RS14390 or VAPA_RS23935 | -
Methylcrotonyl-CoA carboxylase | 3-methylbut-2-enoyl-CoA(4-) + ATP + Bicarbonate <=> trans-3-methylglutaconyl-CoA(5-) + ADP + proton + hydrogenphosphate | cytosol | 6.4.1.4 | VAPA_RS23910 or (VAPA_RS23925 and unknown gene) | -
(S)-3-Hydroxy-3-methylglutaryl-CoA hydro-lyase | Hydroxymethylglutaryl-CoA <=> trans-3-methylglutaconyl-CoA(5-) + Water | cytosol | 4.2.1.18 | VAPA_RS23920 | -
Dihydroxy-acid dehydratase (2,3-dihydroxy-3-methylpentanoate) | (R)-2,3-Dihydroxy-3-methylpentanoate => 3-methyl-2-oxopentanoate + Water | cytosol | 4.2.1.9 | VAPA_RS28010 or VAPA_RS16310 or VAPA_RS14885 or VAPA_RS01440 | -
3-isopropylmalate dehydrogenase (EC 1.1.1.85) | 3-Carboxy-2-hydroxy-4-methylpentanoate + Nicotinamide adenine dinucleotide <=> 3-Carboxy-4-methyl-2-oxopentanoate + proton + Nicotinamide adenine dinucleotide - reduced | cytosol | 1.1.1.85 | VAPA_RS27780 or VAPA_RS07475 | -
3-isopropylmalate dehydratase | 3-Carboxy-2-hydroxy-4-methylpentanoate <=> 2-Isopropylmaleate + Water | cytosol | 4.2.1.33 | (VAPA_RS31715 or VAPA_RS04250 or VAPA_RS07480) or (VAPA_RS04245 or VAPA_RS07485 or VAPA_RS31710) or ((VAPA_RS31710 or VAPA_RS04245 or VAPA_RS07485) and (VAPA_RS07480 or VAPA_RS04250 or VAPA_RS31715)) | -
2-isopropylmalate hydratase | 2-Isopropylmaleate + Water <=> 3-Carboxy-3-hydroxy-4-methylpentanoate | cytosol | 4.2.1.33 | (VAPA_RS07480 or VAPA_RS04250 or VAPA_RS31715) or (VAPA_RS31710 or VAPA_RS04245 or VAPA_RS07485) or ((VAPA_RS04250 or VAPA_RS07480 or VAPA_RS31715) and (VAPA_RS04245 or VAPA_RS07485 or VAPA_RS31710)) | -
ketol-acid reductoisomerase (2,3-dihydroxy-3-methylbutanoate) | (R)-2,3-Dihydroxy-3-methylbutanoate + Nicotinamide adenine dinucleotide phosphate <=> (S)-2-Acetolactate + proton + Nicotinamide adenine dinucleotide phosphate - reduced | cytosol | 1.1.1.86 | VAPA_RS12355 | -
(S)-2-Acetolactate isomerase | (S)-2-Acetolactate <=> 2-Oxo-3-hydroxyisovalerate | cytosol | 5.4.99.3, 1.1.1.86 | VAPA_RS12355 | -
ketol-acid reductoisomerase (2,3-dihydroxy-3-methylbutanoate) | (R)-2,3-Dihydroxy-3-methylbutanoate + Nicotinamide adenine dinucleotide phosphate <=> 2-Oxo-3-hydroxyisovalerate + proton + Nicotinamide adenine dinucleotide phosphate - reduced | cytosol | 1.1.1.86 | VAPA_RS12355 | -
2-Methylacetyl-CoA thiolase | 2-methylacetoacetyl-CoA(4-) + Coenzyme A => Acetyl-CoA + Propanoyl-CoA | cytosol | 2.3.1.16 | VAPA_RS02605 or VAPA_RS04470 or VAPA_RS23990 or VAPA_RS04325 or VAPA_RS27625 or VAPA_RS29465 or VAPA_RS09540 or VAPA_RS28190 or VAPA_RS12935 or VAPA_RS17565 or VAPA_RS10560 | -
methylmalonate-semialdehyde dehydrogenase (malonic semialdehyde) | Coenzyme A + 3-oxopropanoate + Nicotinamide adenine dinucleotide => Acetyl-CoA + Carbon dioxide + Nicotinamide adenine dinucleotide - reduced | cytosol | 1.2.1.27 | VAPA_RS16585 or VAPA_RS16650 | -
3-oxoacid CoA-transferase (Succinyl-CoA: acetoacetate) | Acetoacetate + Succinyl-CoA => Acetoacetyl-CoA + Succinate | cytosol | 2.8.3.5 | - | -

Genes: VAPA_RS12355, VAPA_RS05320, VAPA_RS16575, VAPA_RS06840, VAPA_RS16570, VAPA_RS05310, VAPA_RS05315, VAPA_RS12365, VAPA_RS12370, VAPA_RS12340, VAPA_RS10715, VAPA_RS12345, VAPA_RS11520, VAPA_RS26245, VAPA_RS25660, VAPA_RS25655, VAPA_RS07560, VAPA_RS02595, VAPA_RS06615, VAPA_RS01935, VAPA_RS27605, VAPA_RS10995, VAPA_RS31810, VAPA_RS24000, VAPA_RS23875, VAPA_RS25710, VAPA_RS22855, VAPA_RS19700, VAPA_RS01940, VAPA_RS14390, VAPA_RS23935, VAPA_RS01440, VAPA_RS14885, VAPA_RS28010, VAPA_RS16310, VAPA_RS20355, VAPA_RS16565, VAPA_RS10820, VAPA_RS27785, VAPA_RS04315, VAPA_RS12925, VAPA_RS14370, VAPA_RS07800, VAPA_RS04475, VAPA_RS00385, VAPA_RS26785, VAPA_RS01535, VAPA_RS27780, VAPA_RS07475, VAPA_RS31715, VAPA_RS04250, VAPA_RS07480, VAPA_RS04245, VAPA_RS07485, VAPA_RS31710, VAPA_RS02605, VAPA_RS04470, VAPA_RS23990, VAPA_RS04325, VAPA_RS27625, VAPA_RS29465, VAPA_RS09540, VAPA_RS28190, VAPA_RS12935, VAPA_RS17565, VAPA_RS10560, VAPA_RS23910, VAPA_RS23925, VAPA_RS23920, VAPA_RS16585, VAPA_RS16650

Subsystem: Valine, leucine, and isoleucine metabolism